Cardiolipin Biosynthesis CL(i-13:0/i-12:0/a-21:0/i-16:0)[rac] (SMP0431873)

Organism: Mus musculus
Category: Metabolite Pathway / Metabolic

Reactions among these elements
1. Dihydroxyacetone phosphate + NADH => Glycerol 3-phosphate + NAD; catalyst: Glycerol-3-phosphate dehydrogenase [NAD(+)], cytoplasmic (Gpd1)
2. Isotridecanoyl-CoA + Glycerol 3-phosphate => Coenzyme A + LysoPA(i-13:0/0:0); catalyst: Glycerol-3-phosphate acyltransferase
3. LysoPA(i-13:0/0:0) + Isododecanoyl-CoA => PA(i-13:0/i-12:0) + Coenzyme A; catalyst: 1-Acyl-sn-glycerol-3-phosphate acyltransferase epsilon
4. Cytidine triphosphate + PA(i-13:0/i-12:0) => Pyrophosphate + CDP-DG(i-13:0/i-12:0); catalyst: Phosphatidate cytidylyltransferase 2
5. CDP-DG(i-13:0/i-12:0) + Glycerol 3-phosphate => PGP(i-13:0/i-12:0) + Cytidine monophosphate; catalyst: CDP-diacylglycerol--glycerol-3-phosphate 3-phosphatidyltransferase, mitochondrial

Proteins
Glycerol-3-phosphate dehydrogenase [NAD(+)], cytoplasmic (Gpd1, P13707); Glycerol-3-phosphate dehydrogenase [NAD(+)], cytoplasmic (Gpd1, Q5DTS5); 1-Acyl-sn-glycerol-3-phosphate acyltransferase epsilon (Agpat5, Q9D1E8); 1-acyl-sn-glycerol-3-phosphate acyltransferase epsilon (Agpat5, Q8CGN6); Phosphatidate cytidylyltransferase 2 (Cds2, Q99L43); Phosphatidate cytidylyltransferase 2 (Cds2, Q6NSU1); CDP-diacylglycerol--glycerol-3-phosphate 3-phosphatidyltransferase, mitochondrial (Pgs1, Q8BHF7); CDP-diacylglycerol--glycerol-3-phosphate 3-phosphatidyltransferase, mitochondrial (Pgs1, Q8R4R7); Phosphatidylglycerophosphatase and protein-tyrosine phosphatase 1 (Ptpmt1, Q66GT5); Phosphatidylglycerophosphatase and protein-tyrosine phosphatase 1 (Ptpmt1, Q9D622); Glycerol-3-phosphate acyltransferase; Cardiolipin synthase

Genes in the diagram
Gpam, Crls1

Metabolites
CDP-DG(a-21:0/i-16:0); CDP-DG(i-13:0/i-12:0); Coenzyme A; Cytidine monophosphate; Cytidine triphosphate; Dihydroxyacetone phosphate; Glycerol 3-phosphate; Hydrogen Ion; Isododecanoyl-CoA; Isotridecanoyl-CoA; LysoPA(i-13:0/0:0); NAD; NADH; PA(i-13:0/i-12:0); PG(16:0/16:0); PGP(i-13:0/i-12:0); Phosphate; Pyrophosphate; Water

Summary
Cardiolipin (CL) is an important component of the inner mitochondrial membrane where it constitutes about 20% of the total lipid composition. It is essential for the optimal function of numerous enzymes that are involved in mitochondrial energy metabolism (Wikipedia). Cardiolipin biosynthesis occurs mainly in the mitochondria, but there also exists an alternative synthesis route for CDP-diacylglycerol that takes place in the endoplasmic reticulum. This second route may supplement this pathway. All membrane-localized enzymes are coloured dark green in the image. First, dihydroxyacetone phosphate (or glycerone phosphate) from glycolysis is used by the cytosolic enzyme glycerol-3-phosphate dehydrogenase [NAD(+)] to synthesize sn-glycerol 3-phosphate. Second, the mitochondrial outer membrane enzyme glycerol-3-phosphate acyltransferase esterifies an acyl-group to the sn-1 position of sn-glycerol 3-phosphate to form 1-acyl-sn-glycerol 3-phosphate (lysophosphatidic acid or LPA). Third, the enzyme 1-acyl-sn-glycerol-3-phosphate acyltransferase converts LPA into phosphatidic acid (PA or 1,2-diacyl-sn-glycerol 3-phosphate) by esterifying an acyl-group to the sn-2 position of the glycerol backbone. PA is then transferred to the inner mitochondrial membrane to continue cardiolipin synthesis. Fourth, magnesium-dependent phosphatidate cytidylyltransferase catalyzes the conversion of PA into CDP-diacylglycerol. Fifth, CDP-diacylglycerol--glycerol-3-phosphate 3-phosphatidyltransferase synthesizes phosphatidylglycerophosphate (PGP). Sixth, phosphatidylglycerophosphatase and protein-tyrosine phosphatase dephosphorylates PGP to form phosphatidylglycerol (PG). Last, cardiolipin synthase catalyzes the synthesis of cardiolipin by transferring a phosphatidyl group from a second CDP-diacylglycerol to PG. It requires a divalent metal cation cofactor.

References
PMID 3027100, PMID 3755721, PMID 3015943, PMID 1721057, PMID 16682971, PMID 16141072